salinosporamide A biosynthesis in an organism or community that the file does not name
Subsystem of Rectum.out.p_ctg.gfa.seq.fa.len.circular.fa.192 (ParkinsonLab/ChickenGIT_modeling), a genome-scale metabolic model of an organism or community that the file does not name. It holds 3 reactions and 1 gene.

reaction | equation | compartment | EC | gene rule | PMID
Deoxyguanosine:orthophosphate ribosyltransferase | Phosphate + Deoxyguanosine <=> deoxyribose-1-phosphate + Guanine | cytosol | 2.4.2.2, 2.4.2.4 | Rectum_out_p_ctg_gfa_seq_fa_len_circular_193169_194347 | -
deoxyuridine:orthophosphate 2-deoxy-D-ribosyltransferase | Phosphate + Deoxyuridine <=> Uracil + deoxyribose-1-phosphate | cytosol | 2.4.2.2, 2.4.2.4 | Rectum_out_p_ctg_gfa_seq_fa_len_circular_193169_194347 | -
Deoxyinosine:orthophosphate ribosyltransferase | Phosphate + Deoxyinosine <=> deoxyribose-1-phosphate + HYXN | cytosol | 2.4.2.2, 2.4.2.4 | Rectum_out_p_ctg_gfa_seq_fa_len_circular_193169_194347 | -